One subsystem of ecModel_batch (SysBioChalmers/EnzymeConstrained_humanModels), a genome-scale metabolic model of Homo sapiens: 207 reactions and 14 genes (part 1 of 2).

1. (arm)
   CMP-N-acetylneuraminate + l2fn2m2masn -> pmet_HMR_7335  (Golgi apparatus)
   Genes: ST3GAL4 or ST3GAL3

2. (No1)
   0.00047081 prot_Q11206 [extracellular] + pmet_HMR_7335 [Golgi apparatus] -> CMP [Golgi apparatus] + H+ [Golgi apparatus] + keratan sulfate I biosynthesis, precursor 1 [Golgi apparatus]
   Genes: ST3GAL4

3. (arm)
   keratan sulfate I biosynthesis, precursor 1 + UDP-N-acetylglucosamine -> pmet_HMR_7336  (Golgi apparatus)
   Genes: B3GNT2 or B4GAT1 or QTGAL

4. (No1)
   0.0015694 prot_Q9NY97 [extracellular] + pmet_HMR_7336 [Golgi apparatus] -> H+ [Golgi apparatus] + keratan sulfate I biosynthesis, precursor 2 [Golgi apparatus] + UDP [Golgi apparatus]
   Genes: B3GNT2

5. (arm)
   keratan sulfate I biosynthesis, precursor 2 + UDP-galactose -> pmet_HMR_7337  (Golgi apparatus)
   Genes: B4GALT1 or B4GALT2 or B4GALT5 or B4GALT3

6. (No1)
   5.4616e-08 prot_P15291 [extracellular] + pmet_HMR_7337 [Golgi apparatus] -> H+ [Golgi apparatus] + keratan sulfate I biosynthesis, precursor 3 [Golgi apparatus] + UDP [Golgi apparatus]
   Genes: B4GALT1

7. (arm)
   keratan sulfate I biosynthesis, precursor 3 + UDP-N-acetylglucosamine -> pmet_HMR_7338  (Golgi apparatus)
   Genes: B3GNT2 or B4GAT1 or QTGAL

8. (No1)
   0.0015694 prot_Q9NY97 [extracellular] + pmet_HMR_7338 [Golgi apparatus] -> H+ [Golgi apparatus] + keratan sulfate I biosynthesis, precursor 4 [Golgi apparatus] + UDP [Golgi apparatus]
   Genes: B3GNT2

9. (No1)
   keratan sulfate I biosynthesis, precursor 4 [Golgi apparatus] + PAPS [Golgi apparatus] + 0.00053419 prot_Q9Y4C5 [extracellular] -> H+ [Golgi apparatus] + keratan sulfate I biosynthesis, precursor 5 [Golgi apparatus] + PAP [Golgi apparatus]
   Genes: CHST2

10. (arm)
   keratan sulfate I biosynthesis, precursor 5 + UDP-galactose -> pmet_HMR_7340  (Golgi apparatus)
   Genes: B4GALT1 or B4GALT2 or B4GALT5 or B4GALT3

11. (No1)
   5.4616e-08 prot_P15291 [extracellular] + pmet_HMR_7340 [Golgi apparatus] -> H+ [Golgi apparatus] + keratan sulfate I biosynthesis, precursor 6 [Golgi apparatus] + UDP [Golgi apparatus]
   Genes: B4GALT1

12. (arm)
   keratan sulfate I biosynthesis, precursor 6 + UDP-N-acetylglucosamine -> pmet_HMR_7341  (Golgi apparatus)
   Genes: B3GNT2 or B4GAT1 or QTGAL

13. (No1)
   0.0015694 prot_Q9NY97 [extracellular] + pmet_HMR_7341 [Golgi apparatus] -> H+ [Golgi apparatus] + keratan sulfate I biosynthesis, precursor 7 [Golgi apparatus] + UDP [Golgi apparatus]
   Genes: B3GNT2

14. (No1)
   keratan sulfate I biosynthesis, precursor 7 [Golgi apparatus] + PAPS [Golgi apparatus] + 0.00053419 prot_Q9Y4C5 [extracellular] -> H+ [Golgi apparatus] + keratan sulfate I biosynthesis, precursor 8 [Golgi apparatus] + PAP [Golgi apparatus]
   Genes: CHST2

15. (arm)
   keratan sulfate I biosynthesis, precursor 8 + UDP-galactose -> pmet_HMR_7343  (Golgi apparatus)
   Genes: B4GALT1 or B4GALT2 or B4GALT5 or B4GALT3

16. (No1)
   5.4616e-08 prot_P15291 [extracellular] + pmet_HMR_7343 [Golgi apparatus] -> H+ [Golgi apparatus] + keratan sulfate I biosynthesis, precursor 9 [Golgi apparatus] + UDP [Golgi apparatus]
   Genes: B4GALT1

17. (arm)
   keratan sulfate I biosynthesis, precursor 9 + UDP-N-acetylglucosamine -> pmet_HMR_7344  (Golgi apparatus)
   Genes: B3GNT2 or B4GAT1 or QTGAL

18. (No1)
   0.0015694 prot_Q9NY97 [extracellular] + pmet_HMR_7344 [Golgi apparatus] -> H+ [Golgi apparatus] + keratan sulfate I biosynthesis, precursor 10 [Golgi apparatus] + UDP [Golgi apparatus]
   Genes: B3GNT2

19. (No1)
   keratan sulfate I biosynthesis, precursor 10 [Golgi apparatus] + PAPS [Golgi apparatus] + 0.00053419 prot_Q9Y4C5 [extracellular] -> H+ [Golgi apparatus] + keratan sulfate I biosynthesis, precursor 11 [Golgi apparatus] + PAP [Golgi apparatus]
   Genes: CHST2

20. (arm)
   keratan sulfate I biosynthesis, precursor 11 + UDP-galactose -> pmet_HMR_7346  (Golgi apparatus)
   Genes: B4GALT1 or B4GALT2 or B4GALT5 or B4GALT3

21. (No1)
   5.4616e-08 prot_P15291 [extracellular] + pmet_HMR_7346 [Golgi apparatus] -> H+ [Golgi apparatus] + keratan sulfate I biosynthesis, precursor 12 [Golgi apparatus] + UDP [Golgi apparatus]
   Genes: B4GALT1

22. (arm)
   keratan sulfate I biosynthesis, precursor 12 + UDP-N-acetylglucosamine -> pmet_HMR_7347  (Golgi apparatus)
   Genes: B3GNT2 or B4GAT1 or QTGAL

23. (No1)
   0.0015694 prot_Q9NY97 [extracellular] + pmet_HMR_7347 [Golgi apparatus] -> H+ [Golgi apparatus] + keratan sulfate I biosynthesis, precursor 13 [Golgi apparatus] + UDP [Golgi apparatus]
   Genes: B3GNT2

24. (No1)
   keratan sulfate I biosynthesis, precursor 13 [Golgi apparatus] + PAPS [Golgi apparatus] + 0.00053419 prot_Q9Y4C5 [extracellular] -> H+ [Golgi apparatus] + keratan sulfate I biosynthesis, precursor 14 [Golgi apparatus] + PAP [Golgi apparatus]
   Genes: CHST2

25. (arm)
   keratan sulfate I biosynthesis, precursor 14 + UDP-galactose -> pmet_HMR_7349  (Golgi apparatus)
   Genes: B4GALT1 or B4GALT2 or B4GALT5 or B4GALT3

26. (No1)
   5.4616e-08 prot_P15291 [extracellular] + pmet_HMR_7349 [Golgi apparatus] -> H+ [Golgi apparatus] + keratan sulfate I biosynthesis, precursor 15 [Golgi apparatus] + UDP [Golgi apparatus]
   Genes: B4GALT1

27. (arm)
   keratan sulfate I biosynthesis, precursor 15 + UDP-N-acetylglucosamine -> pmet_HMR_7350  (Golgi apparatus)
   Genes: B3GNT2 or B4GAT1 or QTGAL

28. (No1)
   0.0015694 prot_Q9NY97 [extracellular] + pmet_HMR_7350 [Golgi apparatus] -> H+ [Golgi apparatus] + keratan sulfate I biosynthesis, precursor 16 [Golgi apparatus] + UDP [Golgi apparatus]
   Genes: B3GNT2

29. (No1)
   keratan sulfate I biosynthesis, precursor 16 [Golgi apparatus] + PAPS [Golgi apparatus] + 0.00053419 prot_Q9Y4C5 [extracellular] -> H+ [Golgi apparatus] + keratan sulfate I biosynthesis, precursor 17 [Golgi apparatus] + PAP [Golgi apparatus]
   Genes: CHST2

30. (arm)
   keratan sulfate I biosynthesis, precursor 17 + UDP-galactose -> pmet_HMR_7352  (Golgi apparatus)
   Genes: B4GALT1 or B4GALT2 or B4GALT5 or B4GALT3

31. (No1)
   5.4616e-08 prot_P15291 [extracellular] + pmet_HMR_7352 [Golgi apparatus] -> H+ [Golgi apparatus] + keratan sulfate I biosynthesis, precursor 18 [Golgi apparatus] + UDP [Golgi apparatus]
   Genes: B4GALT1

32. (arm)
   keratan sulfate I biosynthesis, precursor 18 + UDP-N-acetylglucosamine -> pmet_HMR_7353  (Golgi apparatus)
   Genes: B3GNT2 or B4GAT1 or QTGAL

33. (No1)
   0.0015694 prot_Q9NY97 [extracellular] + pmet_HMR_7353 [Golgi apparatus] -> H+ [Golgi apparatus] + keratan sulfate I biosynthesis, precursor 19 [Golgi apparatus] + UDP [Golgi apparatus]
   Genes: B3GNT2

34. (No1)
   keratan sulfate I biosynthesis, precursor 19 [Golgi apparatus] + PAPS [Golgi apparatus] + 0.00053419 prot_Q9Y4C5 [extracellular] -> H+ [Golgi apparatus] + keratan sulfate I biosynthesis, precursor 20 [Golgi apparatus] + PAP [Golgi apparatus]
   Genes: CHST2

35. (arm)
   keratan sulfate I biosynthesis, precursor 20 + UDP-galactose -> pmet_HMR_7355  (Golgi apparatus)
   Genes: B4GALT1 or B4GALT2 or B4GALT5 or B4GALT3

36. (No1)
   5.4616e-08 prot_P15291 [extracellular] + pmet_HMR_7355 [Golgi apparatus] -> H+ [Golgi apparatus] + keratan sulfate I biosynthesis, precursor 21 [Golgi apparatus] + UDP [Golgi apparatus]
   Genes: B4GALT1

37. (arm)
   keratan sulfate I biosynthesis, precursor 21 + UDP-N-acetylglucosamine -> pmet_HMR_7356  (Golgi apparatus)
   Genes: B3GNT2 or B4GAT1 or QTGAL

38. (No1)
   0.0015694 prot_Q9NY97 [extracellular] + pmet_HMR_7356 [Golgi apparatus] -> H+ [Golgi apparatus] + keratan sulfate I biosynthesis, precursor 22 [Golgi apparatus] + UDP [Golgi apparatus]
   Genes: B3GNT2

39. (No1)
   keratan sulfate I biosynthesis, precursor 22 [Golgi apparatus] + PAPS [Golgi apparatus] + 0.00053419 prot_Q9Y4C5 [extracellular] -> H+ [Golgi apparatus] + keratan sulfate I biosynthesis, precursor 23 [Golgi apparatus] + PAP [Golgi apparatus]
   Genes: CHST2

40. (arm)
   keratan sulfate I biosynthesis, precursor 23 + UDP-galactose -> pmet_HMR_7358  (Golgi apparatus)
   Genes: B4GALT1 or B4GALT2 or B4GALT5 or B4GALT3

41. (No1)
   5.4616e-08 prot_P15291 [extracellular] + pmet_HMR_7358 [Golgi apparatus] -> H+ [Golgi apparatus] + keratan sulfate I biosynthesis, precursor 24 [Golgi apparatus] + UDP [Golgi apparatus]
   Genes: B4GALT1

42. (arm)
   keratan sulfate I biosynthesis, precursor 24 + UDP-N-acetylglucosamine -> pmet_HMR_7359  (Golgi apparatus)
   Genes: B3GNT2 or B4GAT1 or QTGAL

43. (No1)
   0.0015694 prot_Q9NY97 [extracellular] + pmet_HMR_7359 [Golgi apparatus] -> H+ [Golgi apparatus] + keratan sulfate I biosynthesis, precursor 25 [Golgi apparatus] + UDP [Golgi apparatus]
   Genes: B3GNT2

44. (No1)
   keratan sulfate I biosynthesis, precursor 25 [Golgi apparatus] + PAPS [Golgi apparatus] + 0.00053419 prot_Q9Y4C5 [extracellular] -> H+ [Golgi apparatus] + keratan sulfate I biosynthesis, precursor 26 [Golgi apparatus] + PAP [Golgi apparatus]
   Genes: CHST2

45. (arm)
   keratan sulfate I biosynthesis, precursor 26 + UDP-galactose -> pmet_HMR_7361  (Golgi apparatus)
   Genes: B4GALT1 or B4GALT2 or B4GALT5 or B4GALT3

46. (No1)
   5.4616e-08 prot_P15291 [extracellular] + pmet_HMR_7361 [Golgi apparatus] -> H+ [Golgi apparatus] + keratan sulfate I biosynthesis, precursor 27 [Golgi apparatus] + UDP [Golgi apparatus]
   Genes: B4GALT1

47. (arm)
   keratan sulfate I biosynthesis, precursor 27 + UDP-N-acetylglucosamine -> pmet_HMR_7362  (Golgi apparatus)
   Genes: B3GNT2 or B4GAT1 or QTGAL

48. (No1)
   0.0015694 prot_Q9NY97 [extracellular] + pmet_HMR_7362 [Golgi apparatus] -> H+ [Golgi apparatus] + keratan sulfate I biosynthesis, precursor 28 [Golgi apparatus] + UDP [Golgi apparatus]
   Genes: B3GNT2

49. (No1)
   keratan sulfate I biosynthesis, precursor 28 [Golgi apparatus] + PAPS [Golgi apparatus] + 0.00053419 prot_Q9Y4C5 [extracellular] -> H+ [Golgi apparatus] + keratan sulfate I biosynthesis, precursor 29 [Golgi apparatus] + PAP [Golgi apparatus]
   Genes: CHST2

50. (arm)
   keratan sulfate I biosynthesis, precursor 29 + UDP-galactose -> pmet_HMR_7364  (Golgi apparatus)
   Genes: B4GALT1 or B4GALT2 or B4GALT5 or B4GALT3

51. (No1)
   5.4616e-08 prot_P15291 [extracellular] + pmet_HMR_7364 [Golgi apparatus] -> H+ [Golgi apparatus] + keratan sulfate I biosynthesis, precursor 30 [Golgi apparatus] + UDP [Golgi apparatus]
   Genes: B4GALT1

52. (arm)
   keratan sulfate I biosynthesis, precursor 30 + UDP-N-acetylglucosamine -> pmet_HMR_7365  (Golgi apparatus)
   Genes: B3GNT2 or B4GAT1 or QTGAL

53. (No1)
   0.0015694 prot_Q9NY97 [extracellular] + pmet_HMR_7365 [Golgi apparatus] -> H+ [Golgi apparatus] + keratan sulfate I biosynthesis, precursor 31 [Golgi apparatus] + UDP [Golgi apparatus]
   Genes: B3GNT2

54. (No1)
   keratan sulfate I biosynthesis, precursor 31 [Golgi apparatus] + PAPS [Golgi apparatus] + 0.00053419 prot_Q9Y4C5 [extracellular] -> H+ [Golgi apparatus] + keratan sulfate I biosynthesis, precursor 32 [Golgi apparatus] + PAP [Golgi apparatus]
   Genes: CHST2

55. (arm)
   keratan sulfate I biosynthesis, precursor 32 + UDP-galactose -> pmet_HMR_7367  (Golgi apparatus)
   Genes: B4GALT1 or B4GALT2 or B4GALT5 or B4GALT3

56. (No1)
   5.4616e-08 prot_P15291 [extracellular] + pmet_HMR_7367 [Golgi apparatus] -> H+ [Golgi apparatus] + keratan sulfate I biosynthesis, precursor 33 [Golgi apparatus] + UDP [Golgi apparatus]
   Genes: B4GALT1

57. (arm)
   keratan sulfate I biosynthesis, precursor 33 + UDP-N-acetylglucosamine -> pmet_HMR_7368  (Golgi apparatus)
   Genes: B3GNT2 or B4GAT1 or QTGAL

58. (No1)
   0.0015694 prot_Q9NY97 [extracellular] + pmet_HMR_7368 [Golgi apparatus] -> H+ [Golgi apparatus] + keratan sulfate I biosynthesis, precursor 34 [Golgi apparatus] + UDP [Golgi apparatus]
   Genes: B3GNT2

59. (No1)
   keratan sulfate I biosynthesis, precursor 34 [Golgi apparatus] + PAPS [Golgi apparatus] + 0.00053419 prot_Q9Y4C5 [extracellular] -> H+ [Golgi apparatus] + keratan sulfate I biosynthesis, precursor 35 [Golgi apparatus] + PAP [Golgi apparatus]
   Genes: CHST2

60. (arm)
   keratan sulfate I biosynthesis, precursor 35 + UDP-galactose -> pmet_HMR_7370  (Golgi apparatus)
   Genes: B4GALT1 or B4GALT2 or B4GALT5 or B4GALT3

61. (No1)
   5.4616e-08 prot_P15291 [extracellular] + pmet_HMR_7370 [Golgi apparatus] -> H+ [Golgi apparatus] + keratan sulfate I biosynthesis, precursor 36 [Golgi apparatus] + UDP [Golgi apparatus]
   Genes: B4GALT1

62. (arm)
   keratan sulfate I biosynthesis, precursor 36 + PAPS -> pmet_HMR_7371  (Golgi apparatus)
   Genes: CHST3 or CHST7

63. (No1)
   1.0769 prot_Q7LGC8 [extracellular] + pmet_HMR_7371 [Golgi apparatus] -> H+ [Golgi apparatus] + keratan sulfate I [Golgi apparatus] + PAP [Golgi apparatus]
   Genes: CHST3

64. (No2)
   1.0769 prot_Q9NS84 [extracellular] + pmet_HMR_7371 [Golgi apparatus] -> H+ [Golgi apparatus] + keratan sulfate I [Golgi apparatus] + PAP [Golgi apparatus]
   Genes: CHST7

65. (No2)
   5.4616e-08 prot_O60909 [extracellular] + pmet_HMR_7370 [Golgi apparatus] -> H+ [Golgi apparatus] + keratan sulfate I biosynthesis, precursor 36 [Golgi apparatus] + UDP [Golgi apparatus]
   Genes: B4GALT2

66. (No3)
   5.4616e-08 prot_O43286 [extracellular] + pmet_HMR_7370 [Golgi apparatus] -> H+ [Golgi apparatus] + keratan sulfate I biosynthesis, precursor 36 [Golgi apparatus] + UDP [Golgi apparatus]
   Genes: B4GALT5

67. (No4)
   5.4616e-08 prot_O60512 [extracellular] + pmet_HMR_7370 [Golgi apparatus] -> H+ [Golgi apparatus] + keratan sulfate I biosynthesis, precursor 36 [Golgi apparatus] + UDP [Golgi apparatus]
   Genes: B4GALT3

68. (No2)
   0.00029869 prot_O43505 [extracellular] + pmet_HMR_7368 [Golgi apparatus] -> H+ [Golgi apparatus] + keratan sulfate I biosynthesis, precursor 34 [Golgi apparatus] + UDP [Golgi apparatus]
   Genes: B4GAT1

69. (No3)
   0.00029869 prot_Q67FW5 [extracellular] + pmet_HMR_7368 [Golgi apparatus] -> H+ [Golgi apparatus] + keratan sulfate I biosynthesis, precursor 34 [Golgi apparatus] + UDP [Golgi apparatus]
   Genes: QTGAL

70. (No2)
   5.4616e-08 prot_O60909 [extracellular] + pmet_HMR_7367 [Golgi apparatus] -> H+ [Golgi apparatus] + keratan sulfate I biosynthesis, precursor 33 [Golgi apparatus] + UDP [Golgi apparatus]
   Genes: B4GALT2

71. (No3)
   5.4616e-08 prot_O43286 [extracellular] + pmet_HMR_7367 [Golgi apparatus] -> H+ [Golgi apparatus] + keratan sulfate I biosynthesis, precursor 33 [Golgi apparatus] + UDP [Golgi apparatus]
   Genes: B4GALT5

72. (No4)
   5.4616e-08 prot_O60512 [extracellular] + pmet_HMR_7367 [Golgi apparatus] -> H+ [Golgi apparatus] + keratan sulfate I biosynthesis, precursor 33 [Golgi apparatus] + UDP [Golgi apparatus]
   Genes: B4GALT3

73. (No2)
   0.00029869 prot_O43505 [extracellular] + pmet_HMR_7365 [Golgi apparatus] -> H+ [Golgi apparatus] + keratan sulfate I biosynthesis, precursor 31 [Golgi apparatus] + UDP [Golgi apparatus]
   Genes: B4GAT1

74. (No3)
   0.00029869 prot_Q67FW5 [extracellular] + pmet_HMR_7365 [Golgi apparatus] -> H+ [Golgi apparatus] + keratan sulfate I biosynthesis, precursor 31 [Golgi apparatus] + UDP [Golgi apparatus]
   Genes: QTGAL

75. (No2)
   5.4616e-08 prot_O60909 [extracellular] + pmet_HMR_7364 [Golgi apparatus] -> H+ [Golgi apparatus] + keratan sulfate I biosynthesis, precursor 30 [Golgi apparatus] + UDP [Golgi apparatus]
   Genes: B4GALT2

76. (No3)
   5.4616e-08 prot_O43286 [extracellular] + pmet_HMR_7364 [Golgi apparatus] -> H+ [Golgi apparatus] + keratan sulfate I biosynthesis, precursor 30 [Golgi apparatus] + UDP [Golgi apparatus]
   Genes: B4GALT5

77. (No4)
   5.4616e-08 prot_O60512 [extracellular] + pmet_HMR_7364 [Golgi apparatus] -> H+ [Golgi apparatus] + keratan sulfate I biosynthesis, precursor 30 [Golgi apparatus] + UDP [Golgi apparatus]
   Genes: B4GALT3

78. (No2)
   0.00029869 prot_O43505 [extracellular] + pmet_HMR_7362 [Golgi apparatus] -> H+ [Golgi apparatus] + keratan sulfate I biosynthesis, precursor 28 [Golgi apparatus] + UDP [Golgi apparatus]
   Genes: B4GAT1

79. (No3)
   0.00029869 prot_Q67FW5 [extracellular] + pmet_HMR_7362 [Golgi apparatus] -> H+ [Golgi apparatus] + keratan sulfate I biosynthesis, precursor 28 [Golgi apparatus] + UDP [Golgi apparatus]
   Genes: QTGAL

80. (No2)
   5.4616e-08 prot_O60909 [extracellular] + pmet_HMR_7361 [Golgi apparatus] -> H+ [Golgi apparatus] + keratan sulfate I biosynthesis, precursor 27 [Golgi apparatus] + UDP [Golgi apparatus]
   Genes: B4GALT2

81. (No3)
   5.4616e-08 prot_O43286 [extracellular] + pmet_HMR_7361 [Golgi apparatus] -> H+ [Golgi apparatus] + keratan sulfate I biosynthesis, precursor 27 [Golgi apparatus] + UDP [Golgi apparatus]
   Genes: B4GALT5

82. (No4)
   5.4616e-08 prot_O60512 [extracellular] + pmet_HMR_7361 [Golgi apparatus] -> H+ [Golgi apparatus] + keratan sulfate I biosynthesis, precursor 27 [Golgi apparatus] + UDP [Golgi apparatus]
   Genes: B4GALT3

83. (No2)
   0.00029869 prot_O43505 [extracellular] + pmet_HMR_7359 [Golgi apparatus] -> H+ [Golgi apparatus] + keratan sulfate I biosynthesis, precursor 25 [Golgi apparatus] + UDP [Golgi apparatus]
   Genes: B4GAT1

84. (No3)
   0.00029869 prot_Q67FW5 [extracellular] + pmet_HMR_7359 [Golgi apparatus] -> H+ [Golgi apparatus] + keratan sulfate I biosynthesis, precursor 25 [Golgi apparatus] + UDP [Golgi apparatus]
   Genes: QTGAL

85. (No2)
   5.4616e-08 prot_O60909 [extracellular] + pmet_HMR_7358 [Golgi apparatus] -> H+ [Golgi apparatus] + keratan sulfate I biosynthesis, precursor 24 [Golgi apparatus] + UDP [Golgi apparatus]
   Genes: B4GALT2

86. (No3)
   5.4616e-08 prot_O43286 [extracellular] + pmet_HMR_7358 [Golgi apparatus] -> H+ [Golgi apparatus] + keratan sulfate I biosynthesis, precursor 24 [Golgi apparatus] + UDP [Golgi apparatus]
   Genes: B4GALT5

87. (No4)
   5.4616e-08 prot_O60512 [extracellular] + pmet_HMR_7358 [Golgi apparatus] -> H+ [Golgi apparatus] + keratan sulfate I biosynthesis, precursor 24 [Golgi apparatus] + UDP [Golgi apparatus]
   Genes: B4GALT3

88. (No2)
   0.00029869 prot_O43505 [extracellular] + pmet_HMR_7356 [Golgi apparatus] -> H+ [Golgi apparatus] + keratan sulfate I biosynthesis, precursor 22 [Golgi apparatus] + UDP [Golgi apparatus]
   Genes: B4GAT1

89. (No3)
   0.00029869 prot_Q67FW5 [extracellular] + pmet_HMR_7356 [Golgi apparatus] -> H+ [Golgi apparatus] + keratan sulfate I biosynthesis, precursor 22 [Golgi apparatus] + UDP [Golgi apparatus]
   Genes: QTGAL

90. (No2)
   5.4616e-08 prot_O60909 [extracellular] + pmet_HMR_7355 [Golgi apparatus] -> H+ [Golgi apparatus] + keratan sulfate I biosynthesis, precursor 21 [Golgi apparatus] + UDP [Golgi apparatus]
   Genes: B4GALT2

91. (No3)
   5.4616e-08 prot_O43286 [extracellular] + pmet_HMR_7355 [Golgi apparatus] -> H+ [Golgi apparatus] + keratan sulfate I biosynthesis, precursor 21 [Golgi apparatus] + UDP [Golgi apparatus]
   Genes: B4GALT5

92. (No4)
   5.4616e-08 prot_O60512 [extracellular] + pmet_HMR_7355 [Golgi apparatus] -> H+ [Golgi apparatus] + keratan sulfate I biosynthesis, precursor 21 [Golgi apparatus] + UDP [Golgi apparatus]
   Genes: B4GALT3

93. (No2)
   0.00029869 prot_O43505 [extracellular] + pmet_HMR_7353 [Golgi apparatus] -> H+ [Golgi apparatus] + keratan sulfate I biosynthesis, precursor 19 [Golgi apparatus] + UDP [Golgi apparatus]
   Genes: B4GAT1

94. (No3)
   0.00029869 prot_Q67FW5 [extracellular] + pmet_HMR_7353 [Golgi apparatus] -> H+ [Golgi apparatus] + keratan sulfate I biosynthesis, precursor 19 [Golgi apparatus] + UDP [Golgi apparatus]
   Genes: QTGAL

95. (No2)
   5.4616e-08 prot_O60909 [extracellular] + pmet_HMR_7352 [Golgi apparatus] -> H+ [Golgi apparatus] + keratan sulfate I biosynthesis, precursor 18 [Golgi apparatus] + UDP [Golgi apparatus]
   Genes: B4GALT2

96. (No3)
   5.4616e-08 prot_O43286 [extracellular] + pmet_HMR_7352 [Golgi apparatus] -> H+ [Golgi apparatus] + keratan sulfate I biosynthesis, precursor 18 [Golgi apparatus] + UDP [Golgi apparatus]
   Genes: B4GALT5

97. (No4)
   5.4616e-08 prot_O60512 [extracellular] + pmet_HMR_7352 [Golgi apparatus] -> H+ [Golgi apparatus] + keratan sulfate I biosynthesis, precursor 18 [Golgi apparatus] + UDP [Golgi apparatus]
   Genes: B4GALT3

98. (No2)
   0.00029869 prot_O43505 [extracellular] + pmet_HMR_7350 [Golgi apparatus] -> H+ [Golgi apparatus] + keratan sulfate I biosynthesis, precursor 16 [Golgi apparatus] + UDP [Golgi apparatus]
   Genes: B4GAT1

99. (No3)
   0.00029869 prot_Q67FW5 [extracellular] + pmet_HMR_7350 [Golgi apparatus] -> H+ [Golgi apparatus] + keratan sulfate I biosynthesis, precursor 16 [Golgi apparatus] + UDP [Golgi apparatus]
   Genes: QTGAL

100. (No2)
   5.4616e-08 prot_O60909 [extracellular] + pmet_HMR_7349 [Golgi apparatus] -> H+ [Golgi apparatus] + keratan sulfate I biosynthesis, precursor 15 [Golgi apparatus] + UDP [Golgi apparatus]
   Genes: B4GALT2

101. (No3)
   5.4616e-08 prot_O43286 [extracellular] + pmet_HMR_7349 [Golgi apparatus] -> H+ [Golgi apparatus] + keratan sulfate I biosynthesis, precursor 15 [Golgi apparatus] + UDP [Golgi apparatus]
   Genes: B4GALT5

102. (No4)
   5.4616e-08 prot_O60512 [extracellular] + pmet_HMR_7349 [Golgi apparatus] -> H+ [Golgi apparatus] + keratan sulfate I biosynthesis, precursor 15 [Golgi apparatus] + UDP [Golgi apparatus]
   Genes: B4GALT3

103. (No2)
   0.00029869 prot_O43505 [extracellular] + pmet_HMR_7347 [Golgi apparatus] -> H+ [Golgi apparatus] + keratan sulfate I biosynthesis, precursor 13 [Golgi apparatus] + UDP [Golgi apparatus]
   Genes: B4GAT1

104. (No3)
   0.00029869 prot_Q67FW5 [extracellular] + pmet_HMR_7347 [Golgi apparatus] -> H+ [Golgi apparatus] + keratan sulfate I biosynthesis, precursor 13 [Golgi apparatus] + UDP [Golgi apparatus]
   Genes: QTGAL

105. (No2)
   5.4616e-08 prot_O60909 [extracellular] + pmet_HMR_7346 [Golgi apparatus] -> H+ [Golgi apparatus] + keratan sulfate I biosynthesis, precursor 12 [Golgi apparatus] + UDP [Golgi apparatus]
   Genes: B4GALT2

106. (No3)
   5.4616e-08 prot_O43286 [extracellular] + pmet_HMR_7346 [Golgi apparatus] -> H+ [Golgi apparatus] + keratan sulfate I biosynthesis, precursor 12 [Golgi apparatus] + UDP [Golgi apparatus]
   Genes: B4GALT5

Subsystem: Keratan sulfate biosynthesis